One subsystem of CL_bin_11_pep (JianfengLiu1/Biohydrogen_GEMs_iMeta), a genome-scale metabolic model of an organism or community that the file does not name: 3 reactions.
The model file names no subsystems; reactions are grouped by the subsystem or pathway that their identifiers have in BiGG, VMH, KEGG or MetaCyc, so a group may be only a fragment of its pathway.

reaction | equation | compartment | EC | gene rule | PMID
CAt6 | Calcium [cytosol] + Sodium [extracellular space] ⇌ Calcium [extracellular space] + Sodium [cytosol] | several | - | - | -
2-dehydro-3-deoxy-D-gluconate transport via proton symport, reversible | 2-Dehydro-3-deoxy-D-gluconate [extracellular space] + H+ [extracellular space] → 2-Dehydro-3-deoxy-D-gluconate [cytosol] + H+ [cytosol] | several | - | - | -
D sorbitol transport in via proton symport | H+ [extracellular space] + D-Sorbitol [extracellular space] → H+ [cytosol] + D-Sorbitol [cytosol] | several | - | - | -

Subsystem: Secondary transporters